# Cardiolipin Biosynthesis CL(i-13:0/i-21:0/23:0/a-25:0) (PW507958)

Organism: Homo sapiens
Category: Metabolic

## Description
Cardiolipin (CL) is an important component of the inner mitochondrial membrane where it constitutes about 20% of the total lipid composition. It is essential for the optimal function of numerous enzymes that are involved in mitochondrial energy metabolism (Wikipedia). Cardiolipin biosynthesis occurs mainly in the mitochondria, but there also exists an alternative synthesis route for CDP-diacylglycerol that takes place in the endoplasmic reticulum. This second route may supplement this pathway. All membrane-localized enzymes are coloured dark green in the image. First, dihydroxyacetone phosphate (or glycerone phosphate) from glycolysis is used by the cytosolic enzyme glycerol-3-phosphate dehydrogenase [NAD(+)] to synthesize sn-glycerol 3-phosphate. Second, the mitochondrial outer membrane enzyme glycerol-3-phosphate acyltransferase esterifies an acyl-group to the sn-1 position of sn-glycerol 3-phosphate to form 1-acyl-sn-glycerol 3-phosphate (lysophosphatidic acid or LPA). Third, the enzyme 1-acyl-sn-glycerol-3-phosphate acyltransferase converts LPA into phosphatidic acid (PA or 1,2-diacyl-sn-glycerol 3-phosphate) by esterifying an acyl-group to the sn-2 position of the glycerol backbone. PA is then transferred to the inner mitochondrial membrane to continue cardiolipin synthesis. Fourth, magnesium-dependent phosphatidate cytidylyltransferase catalyzes the conversion of PA into CDP-diacylglycerol. Fifth, CDP-diacylglycerol--glycerol-3-phosphate 3-phosphatidyltransferase synthesizes phosphatidylglycerophosphate (PGP). Sixth, phosphatidylglycerophosphatase and protein-tyrosine phosphatase dephosphorylates PGP to form phosphatidylglycerol (PG). Last, cardiolipin synthase catalyzes the synthesis of cardiolipin by transferring a phosphatidyl group from a second CDP-diacylglycerol to PG. It requires a divalent metal cation cofactor.

## Proteins
Glycerol-3-phosphate dehydrogenase [NAD(+)], cytoplasmic (GPD1, P21695); 1-Acyl-sn-glycerol-3-phosphate acyltransferase epsilon (AGPAT5, Q9NUQ2); Phosphatidate cytidylyltransferase 2 (CDS2, O95674); CDP-diacylglycerol--glycerol-3-phosphate 3-phosphatidyltransferase, mitochondrial (PGS1, Q32NB8); Phosphatidylglycerophosphatase and protein-tyrosine phosphatase 1 (PTPMT1, Q8WUK0); Cardiolipin synthase (CRLS1, Q9UJA2); Glycerol-3-phosphate acyltransferase

## Genes in the diagram
GPAM

## Metabolites
CDP-DG(i-13:0/i-21:0); Coenzyme A; Cytidine monophosphate; Cytidine triphosphate; Dihydroxyacetone phosphate; Glycerol 3-phosphate; Hydrogen Ion; Isoheneicosanoyl-CoA; Isotridecanoyl-CoA; LysoPA(i-13:0/0:0); NAD; NADH; PA(i-13:0/i-21:0); PG(16:0/16:0); PGP(i-13:0/i-21:0); Phosphate; Pyrophosphate; Water

## Reactions among these elements
1. Dihydroxyacetone phosphate + NADH => Glycerol 3-phosphate + NAD; catalyst: Glycerol-3-phosphate dehydrogenase [NAD(+)], cytoplasmic (GPD1)
2. Isotridecanoyl-CoA + Glycerol 3-phosphate => Coenzyme A + LysoPA(i-13:0/0:0); catalyst: Glycerol-3-phosphate acyltransferase (GPAM)
3. LysoPA(i-13:0/0:0) + Isoheneicosanoyl-CoA => PA(i-13:0/i-21:0) + Coenzyme A; catalyst: 1-Acyl-sn-glycerol-3-phosphate acyltransferase epsilon (AGPAT5)
4. Cytidine triphosphate + PA(i-13:0/i-21:0) => Pyrophosphate + CDP-DG(i-13:0/i-21:0); catalyst: Phosphatidate cytidylyltransferase 2 (CDS2)
5. CDP-DG(i-13:0/i-21:0) + Glycerol 3-phosphate => PGP(i-13:0/i-21:0) + Cytidine monophosphate; catalyst: CDP-diacylglycerol--glycerol-3-phosphate 3-phosphatidyltransferase, mitochondrial (PGS1)

## References
PMID 16678169, PMID 21173190, PMID 22409430, PMID 18238778